# Degradation of aromatic compounds - Paenibacillus durus
KEGG pathway pdu01220
Organism: Paenibacillus durus (Prokaryotes > Bacteria > Bacilli > Paenibacillus)
The steps and any description are KEGG's general ones. This genome's genes are matched to them by orthology.
Class: Pathway map

Microorganisms are known to be capable of degrading diverse chemical substances including man-made chemicals in the environment that are mostly aromatic compounds. This diagram illustrates combination patterns of reaction modules for biodegradation of aromatic compounds, consisting of three main types of ring dihydroxylation modules, followed by meta- or ortho-cleavage modules, together with an optional preprocessing module for converting methyl group to carboxyl group on the aromatic ring.

Reactions:
  2-Hydroxymuconate <=> gamma-Oxalocrotonate (R03966, EC 5.3.2.6). Catalysed by 4-oxalocrotonate tautomerase: PDUR_01120.
  Acetaldehyde => Acetyl-CoA. Acetaldehyde + CoA + NAD+ <=> Acetyl-CoA + NADH + H+ (R00228, EC 1.2.1.10). Catalysed by acetaldehyde dehydrogenase / alcohol dehydrogenase: PDUR_18575.
  2-Hydroxy-5-methyl-cis,cis-muconate <=> 2-Oxo-5-methyl-cis-muconate (R05389, EC 5.3.2.6). Catalysed by 4-oxalocrotonate tautomerase: PDUR_01120.
  2-Carboxy-2,5-dihydro-5-oxofuran-2-acetate => 2-Oxo-2,3-dihydrofuran-5-acetate. 2-Carboxy-2,5-dihydro-5-oxofuran-2-acetate <=> 2-Oxo-2,3-dihydrofuran-5-acetate + CO2 (R03470, EC 4.1.1.44). Catalysed by 4-carboxymuconolactone decarboxylase: PDUR_02625, PDUR_10735, PDUR_19720.
  Phenol => 4-Hydroxybenzoate. 4-Hydroxybenzoate <=> Phenol + CO2 (R01238, EC 4.1.1.61). Catalysed by flavin prenyltransferase: PDUR_17485.
  1-Hydroxymethylnaphthalene => 1-Naphthaldehyde. 1-Hydroxymethylnaphthalene + NAD+ <=> 1-Naphthaldehyde + NADH + H+ (R06917, EC 1.1.1.1). Catalysed by acetaldehyde dehydrogenase / alcohol dehydrogenase: PDUR_18575; alcohol dehydrogenase: PDUR_13275.
  (2-Naphthyl)methanol => 2-Naphthaldehyde. (2-Naphthyl)methanol + NAD+ <=> 2-Naphthaldehyde + NADH + H+ (R06927, EC 1.1.1.1). Catalysed by acetaldehyde dehydrogenase / alcohol dehydrogenase: PDUR_18575; alcohol dehydrogenase: PDUR_13275.
